# Arginine biosynthesis - Streptococcus mutans GS-5 (serotype c)
KEGG pathway smut00220
Organism: Streptococcus mutans GS-5 (serotype c) (Prokaryotes > Bacteria > Bacilli > Streptococcus)
The steps and any description are KEGG's general ones. This genome's genes are matched to them by orthology.
Class: Metabolism > Amino acid metabolism

[Ornithine biosynthesis, glutamate => ornithine (module M00028, complete in this genome)]
Step 1: L-Glutamate => N-Acetyl-L-glutamate. Acetyl-CoA + L-Glutamate <=> CoA + N-Acetyl-L-glutamate (R00259, EC 2.3.1.1). Catalysed by glutamate N-acetyltransferase / amino-acid N-acetyltransferase: argJ (SMUGS5_02925).
Step 2: N-Acetyl-L-glutamate => N-Acetyl-L-glutamate 5-phosphate. ATP + N-Acetyl-L-glutamate <=> ADP + N-Acetyl-L-glutamate 5-phosphate (R02649, EC 2.7.2.8). Catalysed by acetylglutamate kinase: SMUGS5_02930.
Step 3: N-Acetyl-L-glutamate 5-phosphate => N-Acetyl-L-glutamate 5-semialdehyde. N-Acetyl-L-glutamate 5-semialdehyde + Orthophosphate + NADP+ <=> N-Acetyl-L-glutamate 5-phosphate + NADPH + H+ (R03443, EC 1.2.1.38). Catalysed by N-acetyl-gamma-glutamyl-phosphate reductase: argC (SMUGS5_02920).
Step 4: N-Acetyl-L-glutamate 5-semialdehyde => N-Acetylornithine. N-Acetylornithine + 2-Oxoglutarate <=> N-Acetyl-L-glutamate 5-semialdehyde + L-Glutamate (R02283, EC 2.6.1.11). Catalysed by acetylornithine/N-succinyldiaminopimelate aminotransferase: SMUGS5_02935.
Step 5: N-Acetylornithine <=> L-Ornithine. N-Acetylornithine + L-Glutamate <=> L-Ornithine + N-Acetyl-L-glutamate (R02282, EC 2.3.1.35). Catalysed by glutamate N-acetyltransferase / amino-acid N-acetyltransferase: argJ.

[Arginine biosynthesis, ornithine => arginine (module M00844, complete in this genome)]
Step 1: Carbamoyl phosphate + L-Ornithine => L-Citrulline. Carbamoyl phosphate + L-Ornithine <=> Orthophosphate + L-Citrulline (R01398, EC 2.1.3.3). Catalysed by ornithine carbamoyltransferase: SMUGS5_02475.
Step 2: L-Citrulline + L-Aspartate => N-(L-Arginino)succinate. ATP + L-Citrulline + L-Aspartate <=> AMP + Diphosphate + N-(L-Arginino)succinate (R01954, EC 6.3.4.5). Catalysed by argininosuccinate synthase: SMUGS5_01360.
Step 3: N-(L-Arginino)succinate => L-Arginine + Fumarate. N-(L-Arginino)succinate <=> Fumarate + L-Arginine (R01086, EC 4.3.2.1). Catalysed by argininosuccinate lyase: SMUGS5_01365.

[Ornithine-ammonia cycle (module M00978, partly present)]
Step 1: Ammonia => L-Glutamine. ATP + L-Glutamate + Ammonia <=> ADP + Orthophosphate + L-Glutamine (R00253, EC 6.3.1.2). Catalysed by glutamine synthetase: SMUGS5_01505.
Step 2: L-Glutamine => Carbamoyl phosphate. 2 ATP + L-Glutamine + HCO3- + H2O <=> 2 ADP + Orthophosphate + L-Glutamate + Carbamoyl phosphate (R00575, EC 6.3.5.5). Catalysed by carbamoyl-phosphate synthase large subunit: carB (SMUGS5_03820); carbamoyl-phosphate synthase small subunit: SMUGS5_03815.
Step 3: Carbamoyl phosphate => L-Citrulline. Reaction R01398 (SMUGS5_02475), as in step 1 of module M00844.
Step 4: L-Citrulline => N-(L-Arginino)succinate. Reaction R01954 (SMUGS5_01360), as in step 2 of module M00844.
Step 5: N-(L-Arginino)succinate => L-Arginine. Reaction R01086 (SMUGS5_01365), as in step 3 of module M00844.
Step 6: L-Arginine => CO2 + Ammonia. Reaction R13308. No gene is listed for this step.

[Further reactions]
- Ammonia <=> Carbamoyl phosphate. ATP + Ammonia + HCO3- <=> ADP + Carbamoyl phosphate + H2O (R00150, EC 2.7.2.2). Catalysed by carbamate kinase: SMUGS5_01055.
- L-Glutamate <=> Ammonia. L-Glutamate + NADP+ + H2O <=> 2-Oxoglutarate + Ammonia + NADPH + H+ (R00248, EC 1.4.1.4). Catalysed by glutamate dehydrogenase (NADP+): SMUGS5_04035.
- L-Glutamine => Ammonia. L-Glutamine + H2O <=> L-Glutamate + Ammonia (R00256, EC 6.3.5.5). Catalysed by carbamoyl-phosphate synthase large subunit: carB; carbamoyl-phosphate synthase small subunit: SMUGS5_03815.
- 2-Oxoglutarate => L-Glutamate. L-Alanine + 2-Oxoglutarate <=> Pyruvate + L-Glutamate (R00258, EC 2.6.1.2). Catalysed by alanine-synthesizing transaminase: SMUGS5_08205.

[Modules complete in this genome]
- Ornithine biosynthesis, glutamate => ornithine (M00028)
- Arginine biosynthesis, ornithine => arginine (M00844)
